Biosynthesis of nucleotide sugars - Burkholderia cenocepacia HI2424
KEGG pathway bch01250
Organism: Burkholderia cenocepacia HI2424 (Prokaryotes > Bacteria > Betaproteobacteria > Burkholderia)
Genes are placed on KEGG's reference pathway by orthology. The organism may not use every step.
Class: Pathway map

UDP-MurNAc biosynthesis, Fru-6P => UDP-MurNAc (module M00995, complete in this genome)
1. D-Fructose 6-phosphate => D-Glucosamine 6-phosphate. L-Glutamine + D-Fructose 6-phosphate <=> L-Glutamate + D-Glucosamine 6-phosphate (R00768, EC 2.6.1.16). Catalysed by glutamine---fructose-6-phosphate transaminase (isomerizing): Bcen2424_1327, Bcen2424_2823, Bcen2424_2982, Bcen2424_3445, Bcen2424_4100.
2. D-Glucosamine 6-phosphate => alpha-D-Glucosamine 1-phosphate. alpha-D-Glucosamine 1-phosphate <=> D-Glucosamine 6-phosphate (R02060, EC 5.4.2.10). Catalysed by phosphoglucosamine mutase: Bcen2424_1299.
3. alpha-D-Glucosamine 1-phosphate => N-Acetyl-alpha-D-glucosamine 1-phosphate. Acetyl-CoA + alpha-D-Glucosamine 1-phosphate <=> CoA + N-Acetyl-alpha-D-glucosamine 1-phosphate (R05332, EC 2.3.1.157). Catalysed by bifunctional UDP-N-acetylglucosamine pyrophosphorylase / glucosamine-1-phosphate N-acetyltransferase: Bcen2424_2981.
4. N-Acetyl-alpha-D-glucosamine 1-phosphate => UDP-N-acetyl-alpha-D-glucosamine. UTP + N-Acetyl-alpha-D-glucosamine 1-phosphate <=> Diphosphate + UDP-N-acetyl-alpha-D-glucosamine (R00416, EC 2.7.7.23). Catalysed by bifunctional UDP-N-acetylglucosamine pyrophosphorylase / glucosamine-1-phosphate N-acetyltransferase: Bcen2424_2981.
5. UDP-N-acetyl-alpha-D-glucosamine => UDP-N-acetyl-3-(1-carboxyvinyl)-D-glucosamine. Phosphoenolpyruvate + UDP-N-acetyl-alpha-D-glucosamine <=> UDP-N-acetyl-3-(1-carboxyvinyl)-D-glucosamine + Orthophosphate (R00660, EC 2.5.1.7). Catalysed by UDP-N-acetylglucosamine 1-carboxyvinyltransferase: Bcen2424_0423, Bcen2424_4393.
6. UDP-N-acetyl-3-(1-carboxyvinyl)-D-glucosamine => UDP-N-acetylmuramate. UDP-N-acetylmuramate + NAD+ <=> UDP-N-acetyl-3-(1-carboxyvinyl)-D-glucosamine + NADH + H+ (R03191, EC 1.3.1.98). Catalysed by UDP-N-acetylmuramate dehydrogenase: Bcen2424_2554. Alternatively: UDP-N-acetylmuramate + NADP+ <=> UDP-N-acetyl-3-(1-carboxyvinyl)-D-glucosamine + NADPH + H+ (R03192, EC 1.3.1.98). Catalysed by UDP-N-acetylmuramate dehydrogenase: Bcen2424_2554.

ADP-LDmanHep biosynthesis, sedoheptulose-7P => ADP-LDmanHep (module M00064, complete in this genome)
1. Sedoheptulose 7-phosphate <=> D-glycero-beta-D-manno-Heptose 7-phosphate (R05645, EC 5.3.1.28). Catalysed by D-sedoheptulose 7-phosphate isomerase: Bcen2424_0291.
2. D-glycero-beta-D-manno-Heptose 7-phosphate => D-glycero-beta-D-manno-Heptose 1,7-bisphosphate. ATP + D-glycero-beta-D-manno-Heptose 7-phosphate <=> ADP + D-glycero-beta-D-manno-Heptose 1,7-bisphosphate (R05646, EC 2.7.1.167). Catalysed by D-glycero-beta-D-manno-heptose-7-phosphate kinase: Bcen2424_1052.
3. D-glycero-beta-D-manno-Heptose 1,7-bisphosphate => D-glycero-beta-D-manno-Heptose 1-phosphate. D-glycero-beta-D-manno-Heptose 1,7-bisphosphate + H2O <=> D-glycero-beta-D-manno-Heptose 1-phosphate + Orthophosphate (R05647, EC 3.1.3.82). Catalysed by D-glycero-D-manno-heptose 1,7-bisphosphate phosphatase: Bcen2424_2703, Bcen2424_6444.
4. D-glycero-beta-D-manno-Heptose 1-phosphate => ADP-D-glycero-beta-D-manno-heptose. ATP + D-glycero-beta-D-manno-Heptose 1-phosphate <=> Diphosphate + ADP-D-glycero-beta-D-manno-heptose (R05644, EC 2.7.7.70). Catalysed by D-glycero-beta-D-manno-heptose 1-phosphate adenylyltransferase: Bcen2424_2907.
5. ADP-D-glycero-beta-D-manno-heptose <=> ADP-L-glycero-beta-D-manno-heptose (R05176, EC 5.1.3.20). Catalysed by ADP-L-glycero-D-manno-heptose 6-epimerase: Bcen2424_1053.

CMP-KDO biosynthesis, ribulose-5P => CMP-KDO (module M00063, complete in this genome)
1. D-Ribulose 5-phosphate => D-Arabinose 5-phosphate. D-Arabinose 5-phosphate <=> D-Ribulose 5-phosphate (R01530, EC 5.3.1.13). Catalysed by arabinose-5-phosphate isomerase: Bcen2424_2786.
2. D-Arabinose 5-phosphate => 3-Deoxy-D-manno-octulosonate 8-phosphate. 3-Deoxy-D-manno-octulosonate 8-phosphate + Orthophosphate <=> Phosphoenolpyruvate + D-Arabinose 5-phosphate + H2O (R03254, EC 2.5.1.55). Catalysed by 2-dehydro-3-deoxyphosphooctonate aldolase (KDO 8-P synthase): Bcen2424_2108.
3. 3-Deoxy-D-manno-octulosonate 8-phosphate => 3-Deoxy-D-manno-octulosonate. 3-Deoxy-D-manno-octulosonate 8-phosphate + H2O <=> 3-Deoxy-D-manno-octulosonate + Orthophosphate (R03350, EC 3.1.3.45). Catalysed by 3-deoxy-D-manno-octulosonate 8-phosphate phosphatase (KDO 8-P phosphatase): Bcen2424_2787.
4. 3-Deoxy-D-manno-octulosonate => CMP-3-deoxy-D-manno-octulosonate. CTP + 3-Deoxy-D-manno-octulosonate <=> Diphosphate + CMP-3-deoxy-D-manno-octulosonate (R03351, EC 2.7.7.38). Catalysed by 3-deoxy-manno-octulosonate cytidylyltransferase (CMP-KDO synthetase): Bcen2424_2547.

dTDP-L-Rha biosynthesis, Glc-1P => dTDP-L-Rha (module M00793, complete in this genome)
1. D-Glucose 1-phosphate => dTDP-glucose. dTTP + D-Glucose 1-phosphate <=> Diphosphate + dTDP-glucose (R02328, EC 2.7.7.24). Catalysed by glucose-1-phosphate thymidylyltransferase: Bcen2424_0872, Bcen2424_6649.
2. dTDP-glucose => dTDP-4-oxo-6-deoxy-D-glucose. dTDP-glucose <=> dTDP-4-oxo-6-deoxy-D-glucose + H2O (R06513, EC 4.2.1.46). Catalysed by dTDP-glucose 4,6-dehydratase: Bcen2424_0871, Bcen2424_6652.
3. dTDP-4-oxo-6-deoxy-D-glucose <=> dTDP-4-dehydro-beta-L-rhamnose (R06514, EC 5.1.3.13). Catalysed by dTDP-4-dehydrorhamnose 3,5-epimerase: Bcen2424_0873, Bcen2424_6650.
4. dTDP-4-dehydro-beta-L-rhamnose => dTDP-L-rhamnose. dTDP-L-rhamnose + NADP+ <=> dTDP-4-dehydro-beta-L-rhamnose + NADPH + H+ (R02777, EC 1.1.1.133). Catalysed by dTDP-4-dehydrorhamnose reductase: Bcen2424_0874, Bcen2424_6116, Bcen2424_6651.

UDP-MurNAc biosynthesis, anhMurNAc => UDP-MurNAc (module M00996, complete in this genome)
1. 1,6-Anhydro-N-acetyl-beta-muramate => N-Acetylmuramic acid 6-phosphate. ATP + 1,6-Anhydro-N-acetyl-beta-muramate + H2O <=> ADP + N-Acetylmuramic acid 6-phosphate (R12755, EC 2.7.1.170). Catalysed by anhydro-N-acetylmuramic acid kinase: Bcen2424_0682.
2. N-Acetylmuramic acid 6-phosphate => N-Acetylmuramate. N-Acetylmuramic acid 6-phosphate + H2O <=> N-Acetylmuramate + Orthophosphate (R11785, EC 3.1.3.105). Catalysed by N-acetyl-D-muramate 6-phosphate phosphatase: Bcen2424_1037.
3. N-Acetylmuramate => N-Acetylmuramic acid alpha-1-phosphate. N-Acetylmuramate + ATP <=> N-Acetylmuramic acid alpha-1-phosphate + ADP (R11024, EC 2.7.1.221). Catalysed by N-acetylmuramate 1-kinase: Bcen2424_2712.
4. N-Acetylmuramic acid alpha-1-phosphate => UDP-N-acetylmuramate. N-Acetylmuramic acid alpha-1-phosphate + UTP <=> UDP-N-acetylmuramate + Diphosphate (R11025, EC 2.7.7.99). Catalysed by N-acetyl-alpha-D-muramate 1-phosphate uridylyltransferase: Bcen2424_2713.

UDP-Glc biosynthesis, Glc => UDP-Glc (module M00549, complete in this genome)
1. alpha-D-Glucose => alpha-D-Glucose 6-phosphate. ATP + alpha-D-Glucose <=> ADP + alpha-D-Glucose 6-phosphate (R01786, EC 2.7.1.2). Catalysed by glucokinase: Bcen2424_0965.
2. alpha-D-Glucose 6-phosphate => D-Glucose 1-phosphate. D-Glucose 1-phosphate <=> alpha-D-Glucose 6-phosphate (R00959, EC 5.4.2.2). Catalysed by phosphomannomutase / phosphoglucomutase: Bcen2424_0893.
3. D-Glucose 1-phosphate => UDP-glucose. UTP + D-Glucose 1-phosphate <=> Diphosphate + UDP-glucose (R00289, EC 2.7.7.9). Catalysed by UTP--glucose-1-phosphate uridylyltransferase: Bcen2424_1440, Bcen2424_3977.

GDP-Man biosynthesis, Fru-6P => GDP-Man (module M01000, complete in this genome)
1. D-Fructose 6-phosphate <=> D-Mannose 6-phosphate. D-Mannose 6-phosphate <=> D-Fructose 6-phosphate (R00772, EC 5.3.1.8). Catalysed by mannose-1-phosphate guanylyltransferase / mannose-6-phosphate isomerase: Bcen2424_0879, Bcen2424_3819, Bcen2424_4206.
2. D-Mannose 6-phosphate <=> D-Mannose 1-phosphate (R01818, EC 5.4.2.8). Catalysed by phosphomannomutase / phosphoglucomutase: Bcen2424_0893.
3. D-Mannose 1-phosphate => GDP-mannose. GTP + D-Mannose 1-phosphate <=> Diphosphate + GDP-mannose (R00885, EC 2.7.7.13). Catalysed by mannose-1-phosphate guanylyltransferase / mannose-6-phosphate isomerase: Bcen2424_0879, Bcen2424_3819, Bcen2424_4206.

GDP-6-deoxy-Tal biosynthesis, GDP-Man => GDP-6-deoxy-Tal (module M01019, complete in this genome)
1. GDP-mannose => GDP-4-dehydro-6-deoxy-D-mannose. GDP-mannose <=> GDP-4-dehydro-6-deoxy-D-mannose + H2O (R00888, EC 4.2.1.47). Catalysed by GDPmannose 4,6-dehydratase: Bcen2424_0880, Bcen2424_3970.
2. GDP-4-dehydro-6-deoxy-D-mannose => GDP-6-deoxy-D-talose. GDP-6-deoxy-D-talose + NAD+ <=> GDP-4-dehydro-6-deoxy-D-mannose + NADH + H+ (R03396, EC 1.1.1.135). Catalysed by GDP-6-deoxy-D-talose 4-dehydrogenase: Bcen2424_0881, Bcen2424_3969. Alternatively: GDP-6-deoxy-D-talose + NADP+ <=> GDP-4-dehydro-6-deoxy-D-mannose + NADPH + H+ (R03398, EC 1.1.1.135). Catalysed by GDP-6-deoxy-D-talose 4-dehydrogenase: Bcen2424_0881, Bcen2424_3969.

GDP-DDmanHep biosynthesis, sedoheptulose-7P => GDP-DDmanHep (module M01028, partly present)
1. Sedoheptulose 7-phosphate <=> D-glycero-alpha-D-manno-Heptose 7-phosphate (R09769, EC 5.3.1.28). Catalysed by D-sedoheptulose 7-phosphate isomerase: Bcen2424_0291.
2. D-glycero-alpha-D-manno-Heptose 7-phosphate => D-glycero-alpha-D-manno-Heptose 1,7-bisphosphate. Reaction R09770. No gene is listed for this step.
3. D-glycero-alpha-D-manno-Heptose 1,7-bisphosphate => D-glycero-alpha-D-manno-Heptose 1-phosphate. D-glycero-alpha-D-manno-Heptose 1,7-bisphosphate + H2O <=> D-glycero-alpha-D-manno-Heptose 1-phosphate + Orthophosphate (R09771, EC 3.1.3.83). Catalysed by D-glycero-D-manno-heptose 1,7-bisphosphate phosphatase: Bcen2424_2703, Bcen2424_6444.
4. D-glycero-alpha-D-manno-Heptose 1-phosphate => GDP-D-glycero-alpha-D-manno-heptose. Reaction R09772. No gene is listed for this step.

UDP-Xyl/L-Ara biosynthesis, UDP-Glc => UDP-Xyl => UDP-L-Ala (module M00997, partly present)
1. UDP-glucose => UDP-glucuronate. UDP-glucose + H2O + 2 NAD+ <=> UDP-glucuronate + 2 NADH + 2 H+ (R00286, EC 1.1.1.22). Catalysed by UDPglucose 6-dehydrogenase: Bcen2424_1051, Bcen2424_3821.
2. UDP-glucuronate => UDP-D-xylose. UDP-glucuronate <=> UDP-D-xylose + CO2 (R01384, EC 4.1.1.35). Catalysed by UDP-glucuronate decarboxylase: Bcen2424_6455.
3. UDP-D-xylose <=> UDP-L-arabinose. Reaction R01473. No gene is listed for this step.

Further reactions
* CDP-4-dehydro-6-deoxy-D-glucose => CDP-4-dehydro-3,6-dideoxy-D-glucose. CDP-4-dehydro-3,6-dideoxy-D-glucose + NAD+ + H2O <=> CDP-4-dehydro-6-deoxy-D-glucose + NADH + H+ (R03391, EC 1.17.1.1). Catalysed by CDP-4-dehydro-6-deoxyglucose reductase, E3: Bcen2424_2490.
* CDP-4-dehydro-6-deoxy-D-glucose => CDP-4-dehydro-3,6-dideoxy-D-glucose. CDP-4-dehydro-3,6-dideoxy-D-glucose + NADP+ + H2O <=> CDP-4-dehydro-6-deoxy-D-glucose + NADPH + H+ (R03392, EC 1.17.1.1). Catalysed by CDP-4-dehydro-6-deoxyglucose reductase, E3: Bcen2424_2490.
* UDP-N-acetyl-alpha-D-glucosamine <=> UDP-N-acetyl-D-mannosamine (R00420, EC 5.1.3.14). Catalysed by UDP-N-acetylglucosamine 2-epimerase (non-hydrolysing): Bcen2424_1335.
* UDP-glucose <=> UDP-alpha-D-galactose (R00291, EC 5.1.3.2). Catalysed by UDP-glucose 4-epimerase: Bcen2424_0889.
* alpha-D-Glucose 6-phosphate <=> D-Fructose 6-phosphate (R13199, EC 5.3.1.9). Catalysed by glucose-6-phosphate isomerase: Bcen2424_1917.
* N-Acetyl-D-glucosamine => N-Acetyl-alpha-D-glucosamine 1-phosphate. N-Acetyl-D-glucosamine + ATP <=> N-Acetyl-alpha-D-glucosamine 1-phosphate + ADP (R08968, EC 2.7.1.162, 2.7.1.-). Catalysed by N-acetylmuramate 1-kinase: Bcen2424_2712.
* D-Fructose => D-Fructose 6-phosphate. ATP + D-Fructose <=> ADP + D-Fructose 6-phosphate (R00760, EC 2.7.1.4). Catalysed by fructokinase: Bcen2424_1540, Bcen2424_2597, Bcen2424_2974.

Modules complete in this genome
* CMP-KDO biosynthesis, ribulose-5P => CMP-KDO (M00063)
* ADP-LDmanHep biosynthesis, sedoheptulose-7P => ADP-LDmanHep (M00064)
* UDP-Glc biosynthesis, Glc => UDP-Glc (M00549)
* dTDP-L-Rha biosynthesis, Glc-1P => dTDP-L-Rha (M00793)
* UDP-GlcNAc biosynthesis, prokaryotes, Fru-6P => UDP-GlcNAc (M00909)
* UDP-MurNAc biosynthesis, Fru-6P => UDP-MurNAc (M00995)
* UDP-MurNAc biosynthesis, anhMurNAc => UDP-MurNAc (M00996)
* GDP-Man biosynthesis, Fru-6P => GDP-Man (M01000)
* GDP-6-deoxy-Tal biosynthesis, GDP-Man => GDP-6-deoxy-Tal (M01019)
